One subsystem of lane122s000528_shovill (franciscozorrilla/soil_auxo), a genome-scale metabolic model of an organism or community that the file does not name: 157 reactions and 189 genes (part 2 of 2).
The model file names no subsystems; reactions are grouped by the subsystem or pathway that their identifiers have in BiGG, VMH, KEGG or MetaCyc, so a group may be only a fragment of its pathway.

- ATP [cytosol] + H2O [cytosol] + Isethionate [extracellular space] → ADP [cytosol] + H+ [cytosol] + Isethionate [cytosol] + Phosphate [cytosol]. Isethionate transport via ABC system, encoded by contig00001_1038 and contig00001_1039 and contig00001_1040. MetaNetX MNXR100880.
- ATP [cytosol] + H2O [cytosol] + Lactose [extracellular space] → ADP [cytosol] + H+ [cytosol] + Lactose [cytosol] + Phosphate [cytosol]. Lactose transport via ABC system (import), encoded by contig00006_113 and contig00006_114 and contig00006_115. MetaNetX MNXR101024.
- L-Cysteate [extracellular space] + ATP [cytosol] + H2O [cytosol] → L-Cysteate [cytosol] + ADP [cytosol] + H+ [cytosol] + Phosphate [cytosol]. Cysteate transport via ABC system, encoded by contig00001_1038 and contig00001_1039 and contig00001_1040. MetaNetX MNXR101033.
- ATP [cytosol] + H2O [cytosol] + L-Leucine [extracellular space] → ADP [cytosol] + H+ [cytosol] + L-Leucine [cytosol] + Phosphate [cytosol]. L-leucine transport via ABC system, encoded by contig00003_608. Rhea 29807, 29808; MetaNetX MNXR101054.
- H+ [extracellular space] + L-Leucine [extracellular space] → H+ [cytosol] + L-Leucine [cytosol]. L leucine reversible transport via proton symport, encoded by contig00002_673 or contig00002_974 or (contig00002_674 and contig00002_675). MetaNetX MNXR101055.
- H+ [extracellular space] + Lipoate [extracellular space] → H+ [cytosol] + Lipoate [cytosol]. Lipoate transport via proton symport, no gene assigned.
- H+ [extracellular space] + L-Lysine [cytosol] → H+ [cytosol] + L-Lysine [extracellular space]. L lysine transport out via proton antiport reversible, encoded by contig00001_843 or contig00002_717. MetaNetX MNXR101267.
- ATP [cytosol] + H2O [cytosol] + Maltoheptaose [extracellular space] → ADP [cytosol] + H+ [cytosol] + Maltoheptaose [cytosol] + Phosphate [cytosol]. MALTHPabc, no gene assigned. MetaNetX MNXR101352.
- ATP [cytosol] + H2O [cytosol] + Maltotriose [extracellular space] → ADP [cytosol] + H+ [cytosol] + Maltotriose [cytosol] + Phosphate [cytosol]. Maltotriose transport via ABC system (EC 3.6.3), encoded by contig00003_506. MetaNetX MNXR101358.
- ATP [cytosol] + H2O [cytosol] + Maltose [extracellular space] → ADP [cytosol] + H+ [cytosol] + Maltose [cytosol] + Phosphate [cytosol]. Maltose transport via ABC system (EC 3.6.3.19), encoded by contig00003_506 or (contig00002_1039 and contig00002_1040 and contig00002_1041) or (contig00003_300 and contig00003_301 and contig00003_302) or (contig00003_344 and contig00003_345 and contig00003_346). Rhea 22132, 22133; MetaNetX MNXR101362.
- Maltose [extracellular space] + Phosphoenolpyruvate [cytosol] → Maltose 6'-phosphate [cytosol] + Pyruvate [cytosol]. Maltose transport via PEP:Pyr PTS, encoded by contig00001_513 and contig00001_514 and contig00006_234. MetaNetX MNXR101363.
- D-Malate [extracellular space] ⇌ D-Malate [cytosol]. D-Malate transport (transport mechanism unknown - evidence from biolog data), no gene assigned.
- 2 H+ [extracellular space] + L-Lactate [cytosol] + L-Malate [extracellular space] + Sodium [cytosol] → 2 H+ [cytosol] + L-Lactate [extracellular space] + L-Malate [cytosol] + Sodium [extracellular space]. Malate HNa lactate antiporter, encoded by contig00002_354. MetaNetX MNXR101369.
- H+ [extracellular space] + L-Malate [extracellular space] → H+ [cytosol] + L-Malate [cytosol]. L malate reversible transport via proton symport, encoded by contig00004_130 or contig00005_244 or contig00006_171. MetaNetX MNXR101372.
- L-Malate [extracellular space] + Sodium [extracellular space] → L-Malate [cytosol] + Sodium [cytosol]. Namalate symporter, encoded by contig00003_607. MetaNetX MNXR101368.
- D-Mannose [extracellular space] + Phosphoenolpyruvate [cytosol] → D-Mannose 6-phosphate [cytosol] + Pyruvate [cytosol]. D-mannose transport via PEP:Pyr PTS, encoded by contig00001_513 and contig00001_514 and contig00001_721. MetaNetX MNXR101401.
- ATP [cytosol] + H2O [cytosol] + Melibiose [extracellular space] → ADP [cytosol] + H+ [cytosol] + Melibiose [cytosol] + Phosphate [cytosol]. Melibiose transport via ABC system (import), encoded by contig00003_506. MetaNetX MNXR138586.
- ATP [cytosol] + H2O [cytosol] + D-Methionine [extracellular space] → ADP [cytosol] + H+ [cytosol] + D-Methionine [cytosol] + Phosphate [cytosol]. D-methionine transport via ABC system, encoded by (contig00003_491 and contig00003_492 and contig00003_493) or (contig00002_948 and contig00002_949 and contig00002_950 and contig00002_951 and contig00002_952). Rhea 29767, 29768; MetaNetX MNXR101472.
- ATP [cytosol] + H2O [cytosol] + L methionine R oxide [extracellular space] → ADP [cytosol] + H+ [cytosol] + L methionine R oxide [cytosol] + Phosphate [cytosol]. L methionine R oxide transport via ABC system, encoded by (contig00003_491 and contig00003_492 and contig00003_493) or (contig00002_948 and contig00002_949 and contig00002_950 and contig00002_951 and contig00002_952). MetaNetX MNXR101487.
- ATP [cytosol] + H2O [cytosol] + L Methionine S oxide [extracellular space] → ADP [cytosol] + H+ [cytosol] + L Methionine S oxide [cytosol] + Phosphate [cytosol]. L methionine S oxide transport via ABC system, encoded by (contig00003_491 and contig00003_492 and contig00003_493) or (contig00002_948 and contig00002_949 and contig00002_950 and contig00002_951 and contig00002_952). MetaNetX MNXR101482.
- ATP [cytosol] + H2O [cytosol] + L-Methionine [extracellular space] → ADP [cytosol] + H+ [cytosol] + L-Methionine [cytosol] + Phosphate [cytosol]. L-methionine transport via ABC system, encoded by (contig00003_491 and contig00003_492 and contig00003_493) or (contig00002_948 and contig00002_949 and contig00002_950 and contig00002_951 and contig00002_952). Rhea 29779, 29780; MetaNetX MNXR101489.
- D-Mannitol [extracellular space] + Phosphoenolpyruvate [cytosol] → D-Mannitol 1-phosphate [cytosol] + Pyruvate [cytosol]. Mannitol transport via PEP:Pyr PTS, encoded by contig00001_513 and contig00001_514 and contig00004_182. MetaNetX MNXR101677.
- ATP [cytosol] + H2O [cytosol] + Manganese [extracellular space] → ADP [cytosol] + H+ [cytosol] + Manganese [cytosol] + Phosphate [cytosol]. Manganese transport via ABC system (EC 3.6.3.35), encoded by contig00002_1086 and contig00002_1087 and contig00002_1088 and contig00002_1089. Rhea 17365, 17366; MetaNetX MNXR101680.
- H+ [extracellular space] + Manganese [extracellular space] → H+ [cytosol] + Manganese [cytosol]. Manganese transport in via proton symport, encoded by contig00004_141 or contig00004_171. Rhea 29007, 29008; MetaNetX MNXR101681.
- ATP [cytosol] + H2O [cytosol] + Molybdate [extracellular space] → ADP [cytosol] + H+ [cytosol] + Molybdate [cytosol] + Phosphate [cytosol]. Molybdate transport via ABC system (EC 3.6.3.29), encoded by contig00003_421 and contig00003_422 and contig00003_423. Rhea 22020, 22021; MetaNetX MNXR101689.
- ATP [cytosol] + H2O [cytosol] + Methanesulfonate [extracellular space] → ADP [cytosol] + H+ [cytosol] + Methanesulfonate [cytosol] + Phosphate [cytosol]. Methanesulfonate transport via ABC system, encoded by contig00001_1038 and contig00001_1039 and contig00001_1040. MetaNetX MNXR101741.
- ATP [cytosol] + H2O [cytosol] + Nickel [extracellular space] → ADP [cytosol] + H+ [cytosol] + Nickel [cytosol] + Phosphate [cytosol]. Nickel transport via ABC system (EC 3.6.3.24), encoded by contig00003_234. Rhea 15557, 15558; MetaNetX MNXR101959.
- H+ [extracellular space] + Nitrate [extracellular space] → H+ [cytosol] + Nitrate [cytosol]. Nitrate transport in via proton symport, encoded by contig00004_251. MetaNetX MNXR101993.
- H+ [periplasm] + Octadecanoate (n-C18:0) [periplasm] → H+ [cytosol] + Octadecanoate (n-C18:0) [cytosol]. Octadecanoate transport via proton symport, no gene assigned. MetaNetX MNXR102142.
- H+ [periplasm] + Octadecenoate (n-C18:1) [periplasm] → H+ [cytosol] + Octadecenoate (n-C18:1) [cytosol]. Octadecenoate transport via proton symport, no gene assigned. MetaNetX MNXR102143.
- H+ [extracellular space] + L Ornithine [extracellular space] → H+ [cytosol] + L Ornithine [cytosol]. Ornithine transport in via proton symport, encoded by contig00003_427. MetaNetX MNXR102224.
- Pimelate [extracellular space] → Pimelate [cytosol]. PIMEtr, no gene assigned. MetaNetX MNXR102846.
- ATP [cytosol] + H2O [cytosol] + Phosphate [extracellular space] → ADP [cytosol] + H+ [cytosol] + 2 Phosphate [cytosol]. Phosphate transport via ABC system (EC 3.6.3.27), encoded by contig00001_695 or (contig00002_497 and contig00002_498 and contig00002_499 and contig00002_500 and contig00002_501). Rhea 24440, 24441; MetaNetX MNXR102870.
- 3 Sodium [extracellular space] + Phosphate [extracellular space] → 3 Sodium [cytosol] + Phosphate [cytosol]. Phosphate transport in/out via three Na+ symporter, encoded by contig00002_545. MetaNetX MNXR102874.
- Propanoyl phosphate [extracellular space] ⇌ Propanoyl phosphate [cytosol]. Propanoyl phosphate transport (transport mechanism unknown - evidence from biolog data), no gene assigned.
- ATP [cytosol] + H2O [cytosol] + L-Proline [extracellular space] → ADP [cytosol] + H+ [cytosol] + Phosphate [cytosol] + L-Proline [cytosol]. L-proline transport via ABC system, encoded by contig00001_366 or contig00004_31. Rhea 29815, 29816; MetaNetX MNXR103210.
- ATP [cytosol] + H2O [cytosol] + Putrescine [extracellular space] → ADP [cytosol] + H+ [cytosol] + Phosphate [cytosol] + Putrescine [cytosol]. Putrescine transport via ABC system (EC 3.6.3.31), encoded by contig00004_388 or contig00005_51. Rhea 29995, 29996; MetaNetX MNXR103338.
- Agmatine [periplasm] + Putrescine [cytosol] ⇌ Agmatine [cytosol] + Putrescine [periplasm]. Agmatine/putrescine antiporter (periplasm), encoded by contig00004_273. MetaNetX MNXR95553.
- H+ [extracellular space] + Riboflavin C17H20N4O6 [extracellular space] → H+ [cytosol] + Riboflavin C17H20N4O6 [cytosol]. Riboflavin transport in via proton symport, encoded by contig00002_303. MetaNetX MNXR104030.
- ATP [cytosol] + H2O [cytosol] + L-Rhamnose [extracellular space] → ADP [cytosol] + H+ [cytosol] + Phosphate [cytosol] + L-Rhamnose [cytosol]. L-rhamnose transport (ATP-dependent), encoded by contig00001_791 and contig00001_792. MetaNetX MNXR104040.
- Phosphoenolpyruvate [cytosol] + Salicin [extracellular space] → Pyruvate [cytosol] + Salicin 6-phosphate [cytosol]. Salicin transport via PEP:Pyr PTS, encoded by contig00001_513 and contig00001_514 and contig00005_193. MetaNetX MNXR104266.
- H+ [extracellular space] + L-Serine [extracellular space] → H+ [cytosol] + L-Serine [cytosol]. L serine reversible transport via proton symport, encoded by contig00004_30 or contig00004_377. Rhea 28887, 28888; MetaNetX MNXR104352.
- H+ [extracellular space] + Sulfate [extracellular space] → H+ [cytosol] + Sulfate [cytosol]. Sulfate transport in via proton symport, encoded by contig00001_341 or contig00003_295 or contig00004_423. Rhea 28574, 28575; MetaNetX MNXR104466.
- ATP [cytosol] + H2O [cytosol] + Spermidine [extracellular space] → ADP [cytosol] + H+ [cytosol] + Phosphate [cytosol] + Spermidine [cytosol]. Spermidine transport via ABC system (EC 3.6.3.31), encoded by contig00004_388 or contig00005_51. Rhea 29999, 30000; MetaNetX MNXR104494.
- Phosphoenolpyruvate [cytosol] + Sucrose [extracellular space] → Pyruvate [cytosol] + Sucrose 6-phosphate [cytosol]. Sucrose transport via PEP:Pyr PTS, encoded by (contig00001_513 and contig00001_514 and contig00004_412) or (contig00001_513 and contig00001_514 and contig00005_317). MetaNetX MNXR104643.
- ATP [cytosol] + H2O [cytosol] + Sulfoacetate [extracellular space] → ADP [cytosol] + H+ [cytosol] + Phosphate [cytosol] + Sulfoacetate [cytosol]. Sulfoacetate transport via ABC system, encoded by contig00001_1038 and contig00001_1039 and contig00001_1040. MetaNetX MNXR104645.
- Sulfur [extracellular space] ⇌ Sulfur [cytosol]. Sulfur diffusion, spontaneous (no gene). MetaNetX MNXR138845.
- Succinate [cytosol] + L-tartrate [extracellular space] ⇌ Succinate [extracellular space] + L-tartrate [cytosol]. Tartrate/succinate antiporter, no gene assigned. Rhea 29259, 29260; MetaNetX MNXR104723.
- ATP [cytosol] + H2O [cytosol] + Taurine [extracellular space] → ADP [cytosol] + H+ [cytosol] + Phosphate [cytosol] + Taurine [cytosol]. Taurine transport via ABC system (EC 3.6.3.36), encoded by contig00002_1072 or (contig00001_1038 and contig00001_1039 and contig00001_1040). Rhea 14613, 14614; MetaNetX MNXR104732.
- H+ [extracellular space] + Thymidine [extracellular space] → H+ [cytosol] + Thymidine [cytosol]. Thymidine transport in via proton symport, encoded by contig00003_549 or contig00005_179 or contig00005_218. Rhea 29955, 29956; MetaNetX MNXR104818.
- Phosphoenolpyruvate [cytosol] + Trehalose [extracellular space] → Pyruvate [cytosol] + Alpha,alpha'-Trehalose 6-phosphate [cytosol]. Trehalose transport via PEP:Pyr PTS (EC 2.7.1.69), encoded by contig00001_513 and contig00001_514 and contig00006_193. MetaNetX MNXR104931.
- H+ [extracellular space] + L-Tryptophan [extracellular space] → H+ [cytosol] + L-Tryptophan [cytosol]. L tryptophan reversible transport via proton symport, encoded by contig00001_927. Rhea 28879, 28880; MetaNetX MNXR104950.
- H+ [extracellular space] + Urate [extracellular space] → H+ [cytosol] + Urate [cytosol]. Urate permease, encoded by contig00003_523 or contig00003_524. MetaNetX MNXR105146.
- H+ [extracellular space] + Uracil [extracellular space] → H+ [cytosol] + Uracil [cytosol]. Uracil transport in via proton symport, encoded by contig00001_352 or contig00003_110. Rhea 29239, 29240; MetaNetX MNXR105148.
- ATP [cytosol] + H2O [cytosol] + L-Valine [extracellular space] → ADP [cytosol] + H+ [cytosol] + Phosphate [cytosol] + L-Valine [cytosol]. L-valine transport via ABC system, encoded by contig00003_608. Rhea 29803, 29804; MetaNetX MNXR105187.
- H+ [extracellular space] + L-Valine [extracellular space] → H+ [cytosol] + L-Valine [cytosol]. L valine reversible transport via proton symport, encoded by contig00002_673 or contig00002_974 or (contig00002_674 and contig00002_675). MetaNetX MNXR105188.
- H+ [extracellular space] + Xanthine [extracellular space] → H+ [cytosol] + Xanthine [cytosol]. Xanthine transport in via proton symport, encoded by contig00002_203. Rhea 29663, 29664; MetaNetX MNXR105227.
- ATP [cytosol] + H2O [cytosol] + D-Xylose [extracellular space] → ADP [cytosol] + H+ [cytosol] + Phosphate [cytosol] + D-Xylose [cytosol]. D-xylose transport via ABC system, encoded by contig00001_791 or (contig00003_608 and contig00003_610). Rhea 29899, 29900; MetaNetX MNXR105268.
- H+ [extracellular space] + D-Xylose [extracellular space] → H+ [cytosol] + D-Xylose [cytosol]. D-xylose transport in via proton symport, encoded by contig00003_174 or contig00003_364. Rhea 28959, 28960; MetaNetX MNXR105271.
- Folate [extracellular space] → Folate [cytosol]. Facilitated diffusion, no gene assigned. MetaNetX MNXR105408.
- R Acetoin [extracellular space] + ATP [cytosol] + H2O [cytosol] → R Acetoin [cytosol] + ADP [cytosol] + H+ [cytosol] + Phosphate [cytosol]. Acetoin transport via ABC system, encoded by contig00002_1053 and contig00002_1054 and contig00002_1055 and contig00002_1056 and contig00002_1057. MetaNetX MNXR95424.
- R Acetoin [cytosol] + ATP [cytosol] + H2O [cytosol] → R Acetoin [extracellular space] + ADP [cytosol] + H+ [cytosol] + Phosphate [cytosol]. Acetoin efflux  via ABC system, encoded by contig00002_1053 and contig00002_1054 and contig00002_1055 and contig00002_1056 and contig00002_1057. MetaNetX MNXR95425.
- ATP [cytosol] + Calcium [cytosol] + H2O [cytosol] → ADP [cytosol] + Calcium [extracellular space] + H+ [cytosol] + Phosphate [cytosol]. Calcium efflux  via ABC system (EC 3.6.3.8), encoded by contig00001_334. Rhea 18105, 18106; MetaNetX MNXR96435.
- Calcium [extracellular space] + Citrate [extracellular space] + H+ [extracellular space] → Calcium [cytosol] + Citrate [cytosol] + H+ [cytosol]. Citrate transport in via Ca complex, encoded by contig00005_214 or contig00006_176. MetaNetX MNXR96744.
- Calcium [cytosol] + H+ [extracellular space] → Calcium [extracellular space] + H+ [cytosol]. Calcium transport inout via proton antiporter, encoded by contig00006_206. MetaNetX MNXR96437.
- ATP [cytosol] + Choline [extracellular space] + H2O [cytosol] → ADP [cytosol] + Choline [cytosol] + H+ [cytosol] + Phosphate [cytosol]. Choline transport via ABC system, encoded by (contig00003_377 and contig00003_378 and contig00003_379 and contig00003_380) or (contig00003_387 and contig00003_388 and contig00003_389 and contig00003_390). Rhea 38715, 38716; MetaNetX MNXR96691.
- ATP [cytosol] + Choline [cytosol] + H2O [cytosol] → ADP [cytosol] + Choline [extracellular space] + H+ [cytosol] + Phosphate [cytosol]. T00114b, no gene assigned.
- Citrate [extracellular space] + H+ [extracellular space] + Magnesium [extracellular space] → Citrate [cytosol] + H+ [cytosol] + Magnesium [cytosol]. Citrate transport in via Mg complex, encoded by contig00006_176. MetaNetX MNXR96740.
- Magnesium [cytosol] ⇌ Magnesium [extracellular space]. Magnesium transport in/out via permease (no H+), encoded by contig00001_581 or contig00002_476 or contig00006_213. Rhea 29827, 29828; MetaNetX MNXR101507.
- H+ [extracellular space] + Isocitrate [extracellular space] + Magnesium [extracellular space] → H+ [cytosol] + Isocitrate [cytosol] + Magnesium [cytosol]. Isocitrate transport in via Mg complex, encoded by contig00006_176. MetaNetX MNXR100786.
- Citrate [extracellular space] + H+ [extracellular space] + Zinc [extracellular space] → Citrate [cytosol] + H+ [cytosol] + Zinc [cytosol]. Citrate transport in via Zn complex, encoded by contig00006_176. MetaNetX MNXR96745.
- H+ [extracellular space] + Potassium [extracellular space] + Zinc [cytosol] → H+ [cytosol] + Potassium [cytosol] + Zinc [extracellular space]. Zinc transport out via antiport, encoded by contig00002_669. MetaNetX MNXR105279.
- ATP [cytosol] + H2O [cytosol] + Zinc [extracellular space] → ADP [cytosol] + H+ [cytosol] + Phosphate [cytosol] + Zinc [cytosol]. Zinc transport via ABC system (EC 3.6.3.5), encoded by contig00004_31 or (contig00004_297 and contig00004_298 and contig00004_299). Rhea 29795, 29796; MetaNetX MNXR105281.
- H+ [extracellular space] + Nitrite [extracellular space] → H+ [cytosol] + Nitrite [cytosol]. Nitrite transport in via proton symport, reversible, encoded by contig00005_316. MetaNetX MNXR101984.
- H+ [extracellular space] + Nitrite [cytosol] → H+ [cytosol] + Nitrite [extracellular space]. Nitrite transport out via proton antiport, encoded by contig00003_24 or contig00005_316. Rhea 28979, 28980; MetaNetX MNXR101985.
- ATP [cytosol] + H2O [cytosol] + D-Ribose [extracellular space] → ADP [cytosol] + H+ [cytosol] + Phosphate [cytosol] + D-Ribose [cytosol]. D-ribose transport via ABC system (EC 3.6.3.17), encoded by contig00003_610 or (contig00003_161 and contig00003_162 and contig00003_163 and contig00003_164). Rhea 29903, 29904; MetaNetX MNXR104034.
- ATP [cytosol] + H2O [cytosol] + D-Ribose [cytosol] → ADP [cytosol] + H+ [cytosol] + Phosphate [cytosol] + D-Ribose [extracellular space]. D ribose transport out via ABC system, encoded by contig00003_161 and contig00003_162 and contig00003_163 and contig00003_164. Rhea 29903, 29904; MetaNetX MNXR104035.

Subsystem: Transport